One subsystem of Methylococcus_capsulatus_Bath-GEM_v1.0 (mishakula-group/Dechloromonas_agitata_GSM), a genome-scale metabolic model of Methylococcus capsulatus str. Bath: 12 reactions and 13 genes.
The model file names no subsystems; reactions are grouped by the subsystem or pathway that their identifiers have in BiGG, VMH, KEGG or MetaCyc, so a group may be only a fragment of its pathway.

1. Aconitase (half-reaction A, Citrate hydro-lyase), EC 4.2.1.3
   cis-aconitate(3-) + H2O ⇌ citrate  (cytosol)
   Genes: acnB [MCA2485]

2. ATP-Citrate lyase, EC 2.3.3.8, 4.1.3.6
   ATP + citrate + CoA → acetyl-CoA(4-) + ADP + oxaloacetate + phosphate  (cytosol)
   Genes: MCA_RS04175 [MCA0847]

3. Citrate synthase, EC 2.3.3.1, 2.3.3.16, 2.3.3.3
   acetyl-CoA(4-) + H2O + oxaloacetate → citrate + CoA + H(+)  (cytosol)
   Genes: MCA_RS04175 [MCA0847]

4. Aconitase, EC 4.2.1.3
   citrate ⇌ isocitrate(3-)  (cytosol)
   Genes: acnB [MCA2485]

5. Aconitase (half-reaction B, Isocitrate hydro-lyase), EC 4.2.1.3
   cis-aconitate(3-) + H2O ⇌ isocitrate(3-)  (cytosol)
   Genes: acnB [MCA2485]

6. Isocitrate dehydrogenase  NAD, EC 1.1.1.286, 1.1.1.41
   isocitrate(3-) + NAD(+) → 2-oxoglutarate + CO(2) + NADH(2-)  (cytosol)
   Genes: MCA_RS15060 [MCA3071]

7. 2-Oxogluterate dehydrogenase, EC 1.2.1.52, 1.2.4.2, 1.8.1.4
   2-oxoglutarate + CoA + NAD(+) → CO(2) + NADH(2-) + succinyl-CoA(5-)  (cytosol)
   Genes: MCA_RS09560 [MCA1952] and odhB [MCA1953] Closed in the default model.

8. Malate dehydrogenase, EC 1.1.1.299, 1.1.1.37
   (S)-malate + NAD(+) ⇌ H(+) + NADH(2-) + oxaloacetate  (cytosol)
   Genes: MCA_RS03030 [MCA0610]

9. Citrate lyase, EC 4.1.3.6
   citrate ⇌ acetate + oxaloacetate  (cytosol)
   Genes: MCA_RS04175 [MCA0847]

10. Succinyl-CoA synthetase (ADP-forming), EC 6.2.1.5
   ATP + CoA + succinate(2-) ⇌ ADP + phosphate + succinyl-CoA(5-)  (cytosol)
   Genes: (sucC [MCA0967] and sucD [MCA0968]) or (sucC [MCA1740] and sucD [MCA1741])

11. FRD, EC 1.3.5.1
   FAD + succinate(2-) ⇌ FADH2 + fumarate(2-)  (cytosol)
   Genes: MCA_RS07600 [MCA1542] or sdhC [MCA1548] or sdhD [MCA1549] or sdhA [MCA1550]

12. Fumarase, EC 4.2.1.2
   fumarate(2-) + H2O ⇌ (S)-malate  (cytosol)
   Genes: MCA_RS07605 [MCA1543]

Subsystem: Citric Acid Cycle